16bestgem Ectocarpus sp7: pyrimidine deoxyribonucleotide phosphorylation
Organism: Ectocarpus
4 reactions and 32 genes.

1. ATP:dTMP phosphotransferase (DTMPKI-RXN)
   ATP + dTMP => ADP + dTDP  (cytosol)
   Genes: (Ec_01_002020_1) or (Ec_20_004950_1)

2. ATP:nucleoside-diphosphate phosphatransferase (DTDPKIN-RXN)
   ATP + dTDP => ADP + dTTP  (cytosol)
   Genes: (Ec_26_004110_1) or (Ec_17_003700_1) or (Ec_10_005390_1) or (Ec_11_004330_1) or (Ec_11_002180_1) or (Ec_21_002920_1) or (Ec_16_005090_1) or (Ec_22_003280_1) or (Ec_07_000140_3 and Ec_07_000140_2 and Ec_07_000140_1) or (Ec_03_001380_1) or (Ec_06_003080_1) or (Ec_11_005170_1) or (Ec_22_002830_1) or (Ec_04_001140_1) or (Ec_07_000140_1) or (Ec_07_000140_3 and Ec_07_000140_2 and Ec_07_000140_1 and Ec_06_003080_1) or (Ec_21_002920_1 and Ec_11_002180_1) or (Ec_04_001140_1 and Ec_26_003930_1) or (Ec_22_003280_1 and Ec_11_004330_1) or (Ec_21_002920_1 and Ec_11_002180_1 and Ec_06_005120_1 and Ec_17_003700_2 and Ec_17_003700_1) or (Ec_11_002170_1) or (Ec_17_003700_2) or (Ec_26_003930_1) or (Ec_14_004920_1) or (Ec_07_003680_1) or (Ec_06_005120_1) or (Ec_26_004110_2) or (Ec_26_004110_1 and Ec_26_004110_2) or (Ec_17_003700_3)

3. ATP:CMP phosphotransferase (RXN-7913)
   ATP + dCMP => ADP + dCDP  (cytosol)
   Genes: (Ec_14_004920_1) or (Ec_14_000400_1) or (Ec_07_000140_3 and Ec_07_000140_2 and Ec_07_000140_1 and Ec_06_003080_1) or (Ec_07_003680_1) or (Ec_06_003080_1) or (Ec_07_000140_1) or (Ec_07_000140_3 and Ec_07_000140_2 and Ec_07_000140_1) or (Ec_27_005100_2) or (Ec_00_003720_2 and Ec_00_007130_1 and Ec_02_001360_1 and Ec_00_003720_1)

4. ATP:nucleoside-diphosphate phosphatransferase (DCDPKIN-RXN)
   ATP + dCDP => ADP + dCTP  (cytosol)
   Genes: (Ec_21_002920_1) or (Ec_11_005170_1) or (Ec_03_001380_1) or (Ec_22_002830_1) or (Ec_17_003700_1) or (Ec_10_005390_1) or (Ec_22_003280_1) or (Ec_04_001140_1) or (Ec_11_004330_1) or (Ec_16_005090_1) or (Ec_07_000140_3 and Ec_07_000140_2 and Ec_07_000140_1) or (Ec_06_003080_1) or (Ec_26_004110_1) or (Ec_11_002180_1) or (Ec_07_000140_1) or (Ec_07_000140_3 and Ec_07_000140_2 and Ec_07_000140_1 and Ec_06_003080_1) or (Ec_21_002920_1 and Ec_11_002180_1) or (Ec_04_001140_1 and Ec_26_003930_1) or (Ec_22_003280_1 and Ec_11_004330_1) or (Ec_21_002920_1 and Ec_11_002180_1 and Ec_06_005120_1 and Ec_17_003700_2 and Ec_17_003700_1) or (Ec_11_002170_1) or (Ec_17_003700_2) or (Ec_26_003930_1) or (Ec_14_004920_1) or (Ec_07_003680_1) or (Ec_06_005120_1) or (Ec_26_004110_2) or (Ec_26_004110_1 and Ec_26_004110_2) or (Ec_17_003700_3)